A KEGG organism pathway
Organism: Thalassobellus suaedae (Prokaryotes > Bacteria > Bacteroidota > Thalassobellus)
Projected from a reference pathway through KEGG orthologs, so not all of it need apply to this organism.
Only part of this genome's gene assignments is listed here. (part 2 of 2)

Further reactions
  Glycolaldehyde <=> Glycolate. Glycolaldehyde + NAD+ + H2O <=> Glycolate + NADH + H+ (R01333, EC 1.2.1.21). Catalysed by lactaldehyde dehydrogenase / glycolaldehyde dehydrogenase: aldA (RHP49_13670).
  Glycolate <=> Glyoxylate. Glycolate + NAD+ <=> Glyoxylate + NADH + H+ (R00717, EC 1.1.1.29). Catalysed by glycerate dehydrogenase: RHP49_01150.
  Succinate + 2-Hydroxy-2,4-pentadienoate <=> 2-Hydroxy-6-oxonona-2,4-diene-1,9-dioate. 2-Hydroxy-2,4-pentadienoate + Succinate <=> 2-Hydroxy-6-oxonona-2,4-diene-1,9-dioate + H2O (R02603, EC 3.7.1.14). Catalysed by 2-hydroxy-6-oxonona-2,4-dienedioate hydrolase: RHP49_10230.
  Fumarate + Acetoacetate <=> 4-Fumarylacetoacetate. Acetoacetate + Fumarate <=> 4-Fumarylacetoacetate + H2O (R01364, EC 3.7.1.2). Catalysed by fumarylacetoacetase: fahA (RHP49_00320).
  Pyruvate <=> Phosphoenolpyruvate. ATP + Pyruvate <=> ADP + Phosphoenolpyruvate (R00200, EC 2.7.1.40). Catalysed by pyruvate kinase: pyk (RHP49_07695).
  3-Phosphonopyruvate <=> Phosphonoacetaldehyde. 3-Phosphonopyruvate <=> Phosphonoacetaldehyde + CO2 (R04053, EC 4.1.1.82). Catalysed by phosphonopyruvate decarboxylase: aepY (RHP49_06900).
  Pyruvate <=> Acetyl-CoA. Pyruvate + CoA + NAD+ <=> Acetyl-CoA + CO2 + NADH + H+ (R00209, EC 1.2.1.104). Catalysed by pyruvate dehydrogenase E1 component subunit alpha: pdhA (RHP49_04140); pyruvate dehydrogenase E1 component subunit beta: RHP49_09215; dihydrolipoyl dehydrogenase: lpdA (RHP49_00845), lpdA (RHP49_14285); pyruvate dehydrogenase E2 component (dihydrolipoyllysine-residue acetyltransferase): RHP49_04135.
  Pyruvate <=> Acetyl-CoA. Acetyl-CoA + Formate <=> CoA + Pyruvate (R00212, EC 2.3.1.54). Catalysed by formate C-acetyltransferase: pflB (RHP49_02945).
  Succinate semialdehyde <=> Succinate. Succinate semialdehyde + NAD+ + H2O <=> Succinate + NADH + H+ (R00713, EC 1.2.1.16). Catalysed by succinate-semialdehyde dehydrogenase / glutarate-semialdehyde dehydrogenase: RHP49_07435.
  Succinate semialdehyde <=> Succinate. Succinate semialdehyde + NADP+ + H2O <=> Succinate + NADPH + H+ (R00714, EC 1.2.1.16, 1.2.1.79). Catalysed by succinate-semialdehyde dehydrogenase / glutarate-semialdehyde dehydrogenase: RHP49_07435.
  (S)-3-Hydroxybutanoyl-CoA <=> Acetoacetyl-CoA. (S)-3-Hydroxybutanoyl-CoA + NADP+ <=> Acetoacetyl-CoA + NADPH + H+ (R01976, EC 1.1.1.157). Catalysed by 3-hydroxybutyryl-CoA dehydrogenase: RHP49_00880.
  L-Glutamate <=> L-Glutamine. 2 L-Glutamate + NADP+ <=> L-Glutamine + 2-Oxoglutarate + NADPH + H+ (R00114, EC 1.4.1.13). Catalysed by glutamate synthase (NADPH) large chain: gltB; glutamate synthase (NADPH) small chain: RHP49_08115.
  2-Oxoglutarate <=> Succinyl-CoA. 2-Oxoglutarate + CoA + NAD+ <=> Succinyl-CoA + CO2 + NADH + H+ (R08549, EC 1.2.1.105). Catalysed by 2-oxoglutarate dehydrogenase E1 component: RHP49_08480; dihydrolipoyl dehydrogenase: lpdA; 2-oxoglutarate dehydrogenase E2 component (dihydrolipoamide succinyltransferase): odhB (RHP49_08485), RHP49_11860.
  4-Aminobutanoate <=> Succinate semialdehyde. 4-Aminobutanoate + 2-Oxoglutarate <=> Succinate semialdehyde + L-Glutamate (R01648, EC 2.6.1.19). Catalysed by 4-aminobutyrate aminotransferase / (S)-3-amino-2-methylpropionate transaminase / 5-aminovalerate transaminase: RHP49_07410.
  L-Glutamate <=> L-Glutamyl-tRNA(Glu). tRNA(Glu) + L-Glutamate + ATP <=> L-Glutamyl-tRNA(Glu) + Diphosphate + AMP (R05578, EC 6.1.1.17). Catalysed by glutamyl-tRNA synthetase: gltX (RHP49_07000).
  L-Glutamyl-tRNA(Glu) <=> (S)-4-Amino-5-oxopentanoate. L-Glutamyl-tRNA(Glu) + NADPH + H+ <=> (S)-4-Amino-5-oxopentanoate + tRNA(Glu) + NADP+ (R04109, EC 1.2.1.70). Catalysed by glutamyl-tRNA reductase: hemA (RHP49_06545).
  (S)-4-Amino-5-oxopentanoate <=> 5-Aminolevulinate. 5-Aminolevulinate <=> (S)-4-Amino-5-oxopentanoate (R02272, EC 5.4.3.8). Catalysed by glutamate-1-semialdehyde 2,1-aminomutase: hemL (RHP49_09945).
  5-Aminolevulinate <=> Porphobilinogen. 2 5-Aminolevulinate <=> Porphobilinogen + 2 H2O (R00036, EC 4.2.1.24). Catalysed by porphobilinogen synthase: hemB (RHP49_06575).
  Porphobilinogen <=> Hydroxymethylbilane. 4 Porphobilinogen + H2O <=> Hydroxymethylbilane + 4 Ammonia (R00084, EC 2.5.1.61). Catalysed by hydroxymethylbilane synthase: hemC (RHP49_06550).
  Hydroxymethylbilane <=> Uroporphyrinogen III. Hydroxymethylbilane <=> Uroporphyrinogen III + H2O (R03165, EC 4.2.1.75). Catalysed by uroporphyrinogen-III synthase: RHP49_05305.
  Uroporphyrinogen III <=> Precorrin 2. 2 S-Adenosyl-L-methionine + Uroporphyrinogen III <=> 2 S-Adenosyl-L-homocysteine + Precorrin 2 (R03194, EC 2.1.1.107). Catalysed by uroporphyrin-III C-methyltransferase: cobA (RHP49_04860), cobA (RHP49_16565).
  3-Phospho-D-glycerate <=> 3-Phosphonooxypyruvate. 3-Phospho-D-glycerate + NAD+ <=> 3-Phosphonooxypyruvate + NADH + H+ (R01513, EC 1.1.1.95). Catalysed by D-3-phosphoglycerate dehydrogenase / 2-oxoglutarate reductase: RHP49_08065, RHP49_12560.
  D-Glyceraldehyde 3-phosphate <=> 3-Phospho-D-glycerate. D-Glyceraldehyde 3-phosphate + NADP+ + H2O <=> 3-Phospho-D-glycerate + NADPH + H+ (R01058, EC 1.2.1.9). Catalysed by glyceraldehyde-3-phosphate dehydrogenase (NADP+): RHP49_04595.
  D-Ribose 5-phosphate <=> 5-Phospho-alpha-D-ribose 1-diphosphate. ATP + D-Ribose 5-phosphate <=> AMP + 5-Phospho-alpha-D-ribose 1-diphosphate (R01049, EC 2.7.6.1). Catalysed by ribose-phosphate pyrophosphokinase: RHP49_08015.
  Glutaconyl-1-CoA <=> Crotonoyl-CoA. Glutaconyl-1-CoA <=> Crotonoyl-CoA + CO2 (R03028, EC 1.3.8.6, 7.2.4.5). Catalysed by carboxybiotin decarboxylase: RHP49_04330.
  L-Serine <=> O-Acetyl-L-serine. L-Serine + Acetyl-CoA <=> O-Acetyl-L-serine + CoA (R00586, EC 2.3.1.30). Catalysed by serine O-acetyltransferase: epsC (RHP49_04845).
  Hydrogen sulfide + O-Acetyl-L-serine <=> Acetate + L-Cysteine. O-Acetyl-L-serine + Hydrogen sulfide <=> L-Cysteine + Acetate (R00897, EC 2.5.1.47). Catalysed by cysteine synthase: cysK (RHP49_12290).
  L-Serine <=> 5,10-Methylenetetrahydromethanopterin. L-Serine + 5,6,7,8-Tetrahydromethanopterin <=> 5,10-Methylenetetrahydromethanopterin + Glycine + H2O (R09099, EC 2.1.2.1). Catalysed by glycine hydroxymethyltransferase: glyA.
  2-Phospho-D-glycerate <=> 3-Phospho-D-glycerate (R01518, EC 5.4.2.12). Catalysed by 2,3-bisphosphoglycerate-independent phosphoglycerate mutase: gpmI (RHP49_03440).
  alpha-D-Glucose 6-phosphate <=> beta-D-Fructose 6-phosphate (R02740, EC 5.3.1.9). Catalysed by glucose-6-phosphate isomerase: pgi.
  Homogentisate <=> 4-Maleylacetoacetate. Homogentisate + Oxygen <=> 4-Maleylacetoacetate (R02519, EC 1.13.11.5). Catalysed by homogentisate 1,2-dioxygenase: RHP49_00620.
  3,4-Dihydroxybenzoate <=> 3-Carboxy-cis,cis-muconate. 3,4-Dihydroxybenzoate + Oxygen <=> 3-Carboxy-cis,cis-muconate (R01631, EC 1.13.11.3). Catalysed by protocatechuate 3,4-dioxygenase, alpha subunit: RHP49_15630, pcaG (RHP49_17105); protocatechuate 3,4-dioxygenase, beta subunit: pcaH (RHP49_17100).
  4-Hydroxybenzoate <=> 3,4-Dihydroxybenzoate. 4-Hydroxybenzoate + Oxygen + NADPH + H+ <=> 3,4-Dihydroxybenzoate + NADP+ + H2O (R01298, EC 1.14.13.2). Catalysed by p-hydroxybenzoate 3-monooxygenase: RHP49_17130.
  2-Dehydro-3-deoxy-D-gluconate <=> (4S)-4,6-Dihydroxy-2,5-dioxohexanoate. 2-Dehydro-3-deoxy-D-gluconate + NAD+ <=> (4S)-4,6-Dihydroxy-2,5-dioxohexanoate + NADH + H+ (R01542, EC 1.1.1.127). Catalysed by 2-dehydro-3-deoxy-D-gluconate 5-dehydrogenase: RHP49_13680.
  L-Aspartate 4-semialdehyde <=> (2S,4S)-4-Hydroxy-2,3,4,5-tetrahydrodipicolinate. L-Aspartate 4-semialdehyde + Pyruvate <=> (2S,4S)-4-Hydroxy-2,3,4,5-tetrahydrodipicolinate + H2O (R10147, EC 4.3.3.7). Catalysed by 4-hydroxy-tetrahydrodipicolinate synthase: RHP49_10125, dapA (RHP49_12405), RHP49_16140.
  3-Hydroxypimeloyl-CoA <=> 3-Oxopimeloyl-CoA. 3-Hydroxypimeloyl-CoA + NAD+ <=> 3-Oxopimeloyl-CoA + NADH + H+ (R05305, EC 1.1.1.35). Catalysed by 3-hydroxyacyl-CoA dehydrogenase: RHP49_02960.
  3-Oxopimeloyl-CoA <=> Glutaryl-CoA. 3-Oxopimeloyl-CoA + CoA <=> Glutaryl-CoA + Acetyl-CoA (R05586, EC 2.3.1.16). Catalysed by acetyl-CoA acyltransferase: RHP49_02965.
  Ammonia <=> L-Glutamine. ATP + L-Glutamate + Ammonia <=> ADP + Orthophosphate + L-Glutamine (R00253, EC 6.3.1.2). Catalysed by glutamine synthetase: RHP49_01490, RHP49_01495.
  3'-Phosphoadenylyl sulfate <=> Adenylyl sulfate. 3'-Phosphoadenylyl sulfate + H2O <=> Adenylyl sulfate + Orthophosphate (R00508, EC 3.1.3.7). Catalysed by 3'(2'), 5'-bisphosphate nucleotidase: cysQ (RHP49_02165); bifunctional oligoribonuclease and PAP phosphatase NrnA: RHP49_10795.
  Thiosulfate <=> Sulfite. Thiosulfate + Cyanide ion <=> Sulfite + Thiocyanate (R01931, EC 2.8.1.1). Catalysed by thiosulfate/3-mercaptopyruvate sulfurtransferase: RHP49_14685.
  Thiosulfate <=> Hydrogen sulfide. Thiosulfate + Menaquinol <=> Sulfite + Hydrogen sulfide + Menaquinone (R10149, EC 1.8.5.5). Catalysed by thiosulfate reductase / polysulfide reductase chain A: RHP49_00525.
  UDP-glucose <=> UDP-glucuronate. UDP-glucose + H2O + 2 NAD+ <=> UDP-glucuronate + 2 NADH + 2 H+ (R00286, EC 1.1.1.22). Catalysed by UDPglucose 6-dehydrogenase: RHP49_15255.
  (R)-Lactate <=> Pyruvate. (R)-Lactate + NAD+ <=> Pyruvate + NADH + H+ (R00704, EC 1.1.1.28). Catalysed by D-lactate dehydrogenase: RHP49_02300.
  D-Fructose 1-phosphate <=> Glycerone phosphate. D-Fructose 1-phosphate <=> Glycerone phosphate + D-Glyceraldehyde (R02568, EC 4.1.2.13). Catalysed by fructose-bisphosphate aldolase, class II: fbaA.
  D-Glucose 1-phosphate <=> alpha-D-Glucose. D-Glucose 1-phosphate + H2O <=> alpha-D-Glucose + Orthophosphate (R00947, EC 3.1.3.10). Catalysed by glucose-1-phosphatase: RHP49_12355.
  alpha-D-Glucose <=> beta-D-Glucose (R01602, EC 5.1.3.3). Catalysed by aldose 1-epimerase: RHP49_07605, RHP49_13650.
  D-Glucose 1-phosphate <=> alpha-D-Glucose 6-phosphate (R00959, EC 5.4.2.2). Catalysed by phosphoglucomutase: RHP49_02875.
  D-Glucuronate <=> D-Fructuronate (R01482, EC 5.3.1.12). Catalysed by glucuronate isomerase: uxaC.
  Pyridoxamine <=> Pyridoxal. Pyridoxamine + H2O + Oxygen <=> Pyridoxal + Ammonia + Hydrogen peroxide (R01710, EC 1.4.3.5). Catalysed by pyridoxamine 5'-phosphate oxidase: pdxH (RHP49_16050).
  Pyridoxine <=> Pyridoxal. Pyridoxine + Oxygen <=> Pyridoxal + Hydrogen peroxide (R01711, EC 1.4.3.5). Catalysed by pyridoxamine 5'-phosphate oxidase: pdxH.
  L-Homoserine <=> O-Phospho-L-homoserine. ATP + L-Homoserine <=> ADP + O-Phospho-L-homoserine (R01771, EC 2.7.1.39). Catalysed by homoserine kinase: RHP49_15830.
  O-Phospho-L-homoserine <=> L-Threonine. O-Phospho-L-homoserine + H2O <=> L-Threonine + Orthophosphate (R01466, EC 4.2.3.1). Catalysed by threonine synthase: thrC (RHP49_15840).
  L-Threonine <=> Glycine. L-Threonine <=> Glycine + Acetaldehyde (R00751, EC 4.1.2.48). Catalysed by threonine aldolase: RHP49_15000.
  L-Homoserine <=> L-Aspartate 4-semialdehyde. L-Homoserine + NAD+ <=> L-Aspartate 4-semialdehyde + NADH + H+ (R01773, EC 1.1.1.3). Catalysed by bifunctional aspartokinase / homoserine dehydrogenase 1: thrA.
  L-Homoserine <=> L-Aspartate 4-semialdehyde. L-Homoserine + NADP+ <=> L-Aspartate 4-semialdehyde + NADPH + H+ (R01775, EC 1.1.1.3). Catalysed by bifunctional aspartokinase / homoserine dehydrogenase 1: thrA.
  Pectin <=> Pectate. Pectin + n H2O <=> n Methanol + Pectate (R02362, EC 3.1.1.11). Catalysed by pectinesterase: RHP49_09680.
  4-(4-Deoxy-alpha-D-gluc-4-enuronosyl)-D-galacturonate <=> 5-Dehydro-4-deoxy-D-glucuronate. 4-(4-Deoxy-alpha-D-gluc-4-enuronosyl)-D-galacturonate <=> 2 5-Dehydro-4-deoxy-D-glucuronate (R04382, EC 4.2.2.6). Catalysed by oligogalacturonide lyase: RHP49_00185.
  L-Rhamnose <=> L-Rhamnulose (R02437, EC 5.3.1.14). Catalysed by L-rhamnose isomerase / sugar isomerase: RHP49_00085.
  (S)-Lactaldehyde <=> (S)-Lactate. (S)-Lactaldehyde + NAD+ + H2O <=> (S)-Lactate + NADH + H+ (R01446, EC 1.2.1.22). Catalysed by lactaldehyde dehydrogenase / glycolaldehyde dehydrogenase: aldA.
  LL-2,6-Diaminoheptanedioate <=> meso-2,6-Diaminoheptanedioate (R02735, EC 5.1.1.7). Catalysed by diaminopimelate epimerase: dapF (RHP49_12305).
  meso-2,6-Diaminoheptanedioate <=> L-Lysine. meso-2,6-Diaminoheptanedioate <=> L-Lysine + CO2 (R00451, EC 4.1.1.20). Catalysed by diaminopimelate decarboxylase: lysA (RHP49_01285).
  Vanillate <=> 3,4-Dihydroxybenzoate. Vanillate + Oxygen + NADH + H+ <=> 3,4-Dihydroxybenzoate + NAD+ + H2O + Formaldehyde (R05274, EC 1.14.13.82). Catalysed by vanillate monooxygenase: RHP49_17115.
  L-Fucose <=> L-Fuculose (R03163, EC 5.3.1.25, 5.3.1.3). Catalysed by L-fucose/D-arabinose isomerase: RHP49_10135.
  L-Fuculose 1-phosphate <=> (S)-Lactaldehyde + Glycerone phosphate. L-Fuculose 1-phosphate <=> Glycerone phosphate + (S)-Lactaldehyde (R02262, EC 4.1.2.17). Catalysed by L-fuculose-phosphate aldolase: RHP49_00095.
  2-Carboxy-2,5-dihydro-5-oxofuran-2-acetate <=> 3-Carboxy-cis,cis-muconate (R03307, EC 5.5.1.2). Catalysed by 3-carboxy-cis,cis-muconate cycloisomerase: pcaB (RHP49_17110).
  2-Carboxy-2,5-dihydro-5-oxofuran-2-acetate <=> 2-Oxo-2,3-dihydrofuran-5-acetate. 2-Carboxy-2,5-dihydro-5-oxofuran-2-acetate <=> 2-Oxo-2,3-dihydrofuran-5-acetate + CO2 (R03470, EC 4.1.1.44). Catalysed by 3-oxoadipate enol-lactonase / 4-carboxymuconolactone decarboxylase: pcaD.
  D-Allose 6-phosphate <=> D-Allulose 6-phosphate (R09030, EC 5.3.1.6). Catalysed by ribose 5-phosphate isomerase B: rpiB.
  3-Hydroxy-3-(4-methylpent-3-en-1-yl)glutaryl-CoA <=> 7-Methyl-3-oxo-6-octenoyl-CoA. 3-Hydroxy-3-(4-methylpent-3-en-1-yl)glutaryl-CoA <=> 7-Methyl-3-oxo-6-octenoyl-CoA + Acetate (R08090, EC 4.1.3.4). Catalysed by hydroxymethylglutaryl-CoA lyase: RHP49_12650.
  7-Methyl-3-oxo-6-octenoyl-CoA <=> 5-Methylhex-4-enoyl-CoA + Acetyl-CoA. 7-Methyl-3-oxo-6-octenoyl-CoA + CoA <=> 5-Methylhex-4-enoyl-CoA + Acetyl-CoA (R08091, EC 2.3.1.16). Catalysed by acetyl-CoA acyltransferase: RHP49_02965.
  5-Methyl-3-oxo-4-hexenoyl-CoA <=> 3-Methylcrotonyl-CoA. 5-Methyl-3-oxo-4-hexenoyl-CoA + CoA <=> 3-Methylcrotonyl-CoA + Acetyl-CoA (R08095, EC 2.3.1.16). Catalysed by acetyl-CoA acyltransferase: RHP49_02965.
  O-Phospho-L-serine <=> 3-Phosphonooxypyruvate. O-Phospho-L-serine + 2-Oxoglutarate <=> 3-Phosphonooxypyruvate + L-Glutamate (R04173, EC 2.6.1.52). Catalysed by phosphoserine aminotransferase: serC (RHP49_12565).
  2,3,4,5-Tetrahydrodipicolinate <=> (2S,4S)-4-Hydroxy-2,3,4,5-tetrahydrodipicolinate. 2,3,4,5-Tetrahydrodipicolinate + NAD+ + H2O <=> (2S,4S)-4-Hydroxy-2,3,4,5-tetrahydrodipicolinate + NADH + H+ (R04198, EC 1.17.1.8). Catalysed by 4-hydroxy-tetrahydrodipicolinate reductase: dapB (RHP49_10890).
  2,3,4,5-Tetrahydrodipicolinate <=> (2S,4S)-4-Hydroxy-2,3,4,5-tetrahydrodipicolinate. 2,3,4,5-Tetrahydrodipicolinate + NADP+ + H2O <=> (2S,4S)-4-Hydroxy-2,3,4,5-tetrahydrodipicolinate + NADPH + H+ (R04199, EC 1.17.1.8). Catalysed by 4-hydroxy-tetrahydrodipicolinate reductase: dapB.
  Protoanemonin <=> cis-Acetylacrylate. Protoanemonin + H2O <=> cis-Acetylacrylate (R05510, EC 3.1.1.45). Catalysed by carboxymethylenebutenolidase: RHP49_03950.
  2,3,4,5-Tetrahydrodipicolinate <=> N-Succinyl-2-L-amino-6-oxoheptanedioate. Succinyl-CoA + 2,3,4,5-Tetrahydrodipicolinate + H2O <=> CoA + N-Succinyl-2-L-amino-6-oxoheptanedioate (R04365, EC 2.3.1.117). Catalysed by 2,3,4,5-tetrahydropyridine-2,6-dicarboxylate N-succinyltransferase: RHP49_01190.
  N-Succinyl-LL-2,6-diaminoheptanedioate <=> N-Succinyl-2-L-amino-6-oxoheptanedioate. N-Succinyl-LL-2,6-diaminoheptanedioate + 2-Oxoglutarate <=> N-Succinyl-2-L-amino-6-oxoheptanedioate + L-Glutamate (R04475, EC 2.6.1.17). Catalysed by acetylornithine/N-succinyldiaminopimelate aminotransferase: RHP49_04955, RHP49_13150.
  cis-4-Carboxymethylenebut-2-en-4-olide <=> 2-Maleylacetate. cis-4-Carboxymethylenebut-2-en-4-olide + H2O <=> 2-Maleylacetate (R03893, EC 3.1.1.45). Catalysed by carboxymethylenebutenolidase: RHP49_03950.
  Chloroacetic acid <=> Glycolate. Chloroacetic acid + H2O <=> Glycolate + Hydrochloric acid (R05287, EC 3.8.1.2). Catalysed by 2-haloacid dehalogenase: RHP49_12685.
  Benzoylacetyl-CoA <=> Benzoyl-CoA. Benzoylacetyl-CoA + CoA <=> Benzoyl-CoA + Acetyl-CoA (R05506, EC 2.3.1.16). Catalysed by acetyl-CoA acyltransferase: RHP49_02965.
  Phenylpropanoate <=> cis-3-(Carboxy-ethyl)-3,5-cyclo-hexadiene-1,2-diol. Phenylpropanoate + Oxygen + NADH + H+ <=> cis-3-(Carboxy-ethyl)-3,5-cyclo-hexadiene-1,2-diol + NAD+ (R06782, EC 1.14.12.19). Catalysed by 3-phenylpropionate/trans-cinnamate dioxygenase ferredoxin reductase component: RHP49_13770.
  cis-2-Chloro-4-carboxymethylenebut-2-en-1,4-olide <=> 2-Chloromaleylacetate. cis-2-Chloro-4-carboxymethylenebut-2-en-1,4-olide + H2O <=> 2-Chloromaleylacetate (R05511, EC 3.1.1.45). Catalysed by carboxymethylenebutenolidase: RHP49_03950.
  trans-4-Carboxymethylenebut-2-en-4-olide <=> 2-Maleylacetate. trans-4-Carboxymethylenebut-2-en-4-olide + H2O <=> 2-Maleylacetate (R06838, EC 3.1.1.45). Catalysed by carboxymethylenebutenolidase: RHP49_03950.
  D-Mannonate <=> 2-Dehydro-3-deoxy-D-gluconate. D-Mannonate <=> 2-Dehydro-3-deoxy-D-gluconate + H2O (R05606, EC 4.2.1.8). Catalysed by mannonate dehydratase: uxuA (RHP49_00420), uxuA (RHP49_11430).
  2,5-Dichloro-carboxymethylenebut-2-en-4-olide <=> 2,5-Dichloro-4-oxohex-2-enedioate. 2,5-Dichloro-carboxymethylenebut-2-en-4-olide + H2O <=> 2,5-Dichloro-4-oxohex-2-enedioate (R06835, EC 3.1.1.45). Catalysed by carboxymethylenebutenolidase: RHP49_03950.
  Phenylacetonitrile <=> Phenylacetic acid. Phenylacetonitrile + 2 H2O <=> Phenylacetic acid + Ammonia (R07855, EC 3.5.5.1). Catalysed by nitrilase: RHP49_07990.
  Benzonitrile <=> Benzoate. Benzonitrile + 2 H2O <=> Benzoate + Ammonia (R05591, EC 3.5.5.1). Catalysed by nitrilase: RHP49_07990.
  5-Fluoromuconolactone <=> 2-Maleylacetate. 5-Fluoromuconolactone + H2O <=> 2-Maleylacetate + Hydrofluoric acid (R08120, EC 3.1.1.45). Catalysed by carboxymethylenebutenolidase: RHP49_03950.
  4-Fluoromuconolactone <=> 2-Maleylacetate. 4-Fluoromuconolactone + H2O <=> 2-Maleylacetate + Hydrofluoric acid (R08121, EC 3.1.1.45). Catalysed by carboxymethylenebutenolidase: RHP49_03950.
  L-Fucono-1,5-lactone <=> L-Fuconate. L-Fucono-1,5-lactone + H2O <=> L-Fuconate (R10689, EC 3.1.1.120). Catalysed by L-fucono-1,5-lactonase: RHP49_00035, RHP49_13570.
  2,3,5-Trichlorodienelactone <=> 2,3,5-Trichloromaleylacetate. 2,3,5-Trichlorodienelactone + H2O <=> 2,3,5-Trichloromaleylacetate (R09136, EC 3.1.1.45). Catalysed by carboxymethylenebutenolidase: RHP49_03950.
  3-Chloro-2-methyldienelactone <=> 3-Chloro-2-methylmaleylacetate. 3-Chloro-2-methyldienelactone + H2O <=> 3-Chloro-2-methylmaleylacetate (R09220, EC 3.1.1.45). Catalysed by carboxymethylenebutenolidase: RHP49_03950.
  2-Chloro-5-methyl-cis-dienelactone <=> 2-Chloro-5-methylmaleylacetate. 2-Chloro-5-methyl-cis-dienelactone + H2O <=> 2-Chloro-5-methylmaleylacetate (R09222, EC 3.1.1.45). Catalysed by carboxymethylenebutenolidase: RHP49_03950.
  beta-L-Fucopyranose <=> L-Fucono-1,5-lactone. beta-L-Fucopyranose + NADP+ <=> L-Fucono-1,5-lactone + NADPH + H+ (R13105, EC 1.1.1.435). Catalysed by L-fucose dehydrogenase: RHP49_00030.
  3,24-Dioxocholest-4-en-26-oyl-CoA <=> 3-Oxochol-4-en-24-oyl-CoA. 3,24-Dioxocholest-4-en-26-oyl-CoA + CoA <=> 3-Oxochol-4-en-24-oyl-CoA + Propanoyl-CoA (R13467, EC 2.3.1.16). Catalysed by acetyl-CoA acyltransferase: RHP49_02965.
  3,22-Dioxochol-4-en-24-oyl-CoA <=> 3-Oxopregnene-20-carboxyl-CoA. 3,22-Dioxochol-4-en-24-oyl-CoA + CoA <=> 3-Oxopregnene-20-carboxyl-CoA + Acetyl-CoA (R13471, EC 2.3.1.16). Catalysed by acetyl-CoA acyltransferase: RHP49_02965.
  3-[(3aS,4S,5R,7aS)-5-Hydroxy-7a-methyl-1-oxooctahydro-1H-inden-4-yl]-3-oxopropanoyl-CoA <=> (3aS,4S,5R,7aS)-5-Hydroxy-7a-methyl-1-oxooctahydro-1H-indene-4-carboxyl-CoA + Acetyl-CoA. 3-[(3aS,4S,5R,7aS)-5-Hydroxy-7a-methyl-1-oxooctahydro-1H-inden-4-yl]-3-oxopropanoyl-CoA + CoA <=> (3aS,4S,5R,7aS)-5-Hydroxy-7a-methyl-1-oxooctahydro-1H-indene-4-carboxyl-CoA + Acetyl-CoA (R13479, EC 2.3.1.16). Catalysed by acetyl-CoA acyltransferase: RHP49_02965.
  9-Carboxy-6-methyl-3,7-dioxononanoyl-CoA <=> 7-Carboxy-4-methyl-5-oxoheptanoyl-CoA. 9-Carboxy-6-methyl-3,7-dioxononanoyl-CoA + CoA <=> 7-Carboxy-4-methyl-5-oxoheptanoyl-CoA + Acetyl-CoA (R13483, EC 2.3.1.16). Catalysed by acetyl-CoA acyltransferase: RHP49_02965.

Other genes on the map
  kduI (RHP49_10980): (GenBank) 5-dehydro-4-deoxy-D-glucuronate isomerase [K01815; EC 5.3.1.17]
  RHP49_05800: cupin domain-containing protein [K26933; EC 4.2.99.25]

This pathway is Microbial metabolism in diverse environments - Thalassobellus suaedae.
KEGG pathway tsx01120

Modules complete in this genome
  Pentose phosphate pathway, non-oxidative phase, fructose-6P => ribose-5P (M00007)
  Assimilatory sulfate reduction, sulfate => H2S (M00176)
  Dissimilatory nitrate reduction, nitrate => ammonia (M00530)
  Galacturonate degradation, bacteria, galacturonate => pyruvate + glyceraldehyde-3P (M00631)
  Phosphate acetyltransferase-acetate kinase pathway, acetyl-CoA => acetate (M00579)
  CAM (Crassulacean acid metabolism), dark (M00168)
  CAM (Crassulacean acid metabolism), light (M00169)
